Quorum sensing - Cutibacterium acnes TypeIA2 P.acn17
KEGG pathway pav02024
Organism: Cutibacterium acnes TypeIA2 P.acn17 (Prokaryotes > Bacteria > Actinomycetota > Cutibacterium)
The steps and any description are KEGG's general ones. This genome's genes are matched to them by orthology.
Only part of this genome's gene assignments is listed here.
Class: Cellular Processes > Cellular community - prokaryotes

Interactions and regulation (reference wiring, genes placed by orthology)
  Key: -> activation, -| inhibition, => induced expression, =| repressed expression, --- binding, -+- dissociation, ..> indirect effect, -/- lost interaction, ... state change.
  TIA2EST22_02225 [luxS] is linked to R-THMF (relation type not given)

Genes
  TIA2EST22_03680: phospho-2-dehydro-3-deoxyheptonate aldolase [K01626; EC 2.5.1.54]
  TIA2EST22_08010: long-chain fatty-acid CoA ligase (AMP-binding enzyme) [K01897; EC 6.2.1.3]
  TIA2EST22_10950: long-chain-fatty-acid--CoA ligase/synthetase [K01897; EC 6.2.1.3]
  TIA2EST22_06640: preprotein translocase, SecA subunit [K03070; EC 7.4.2.8]
  TIA2EST22_09250: preprotein translocase, SecE subunit [K03073]
  secG (TIA2EST22_04120): preprotein translocase subunit SecG [K03075]
  secY (TIA2EST22_09000): preprotein translocase subunit SecY [K03076]
  TIA2EST22_07200: signal recognition particle protein [K03106; EC 3.6.5.4]
  TIA2EST22_07210: signal recognition particle-docking protein FtsY [K03110]
  TIA2EST22_05765: preprotein translocase, YajC subunit [K03210]
  TIA2EST22_11635: putative inner membrane protein translocase component YidC [K03217]
  TIA2EST22_02225: S-ribosylhomocysteinase [K07173; EC 4.4.1.21]
  TIA2EST22_10530: ABC transporter, ATP-binding protein [K10823]
  TIA2EST22_01150: transcriptional regulator [K10914]
  TIA2EST22_08605: riboflavin biosynthesis protein RibD [K11752; EC 3.5.4.26, 1.1.1.193]
